1316409.3 (emmamglass/PATHGENN): Propanoate metabolism
Organism: Streptococcus sp. HSISB1
4 reactions and 7 genes.
The model file names no subsystems; reactions are grouped by the subsystem or pathway that their identifiers have in BiGG, VMH, KEGG or MetaCyc, so a group may be only a fragment of its pathway.
The model names genes by KEGG entries, such as slu:KE3_0057. These are probably homologs, not this organism's own genes.

reaction | equation | compartment | EC | gene rule | PMID
ATP:propanoate phosphotransferase | Propionate + ATP <=> Propionyl phosphate + ADP | cytosol | 2.7.2.1, 2.7.2.15 | slu:KE3_0057 or sif:Sinf_0105 or achr:C2U31_11105 | -
PTAALT-RXN | Phosphate + Propionyl-CoA <=> CoA + Propionyl phosphate | cytosol | 2.3.1.-, 2.3.1.222, 2.3.1.8 | sif:Sinf_0827 | -
2-Hydroxybutyrate:NAD+ oxidoreductase | 2-Hydroxybutyrate + NAD <=> NADH + H+ + 2-Oxobutyrate | cytosol | 1.1.1.27 | sif:Sinf_1167 or slu:KE3_1052 | -
2-Oxobutanoate formate lyase | CoA + 2-Oxobutyrate <=> Propionyl-CoA + Formate | cytosol | 2.3.1.-, 2.3.1.54 | slu:KE3_1788 | -

Genes: slu:KE3_0057, sif:Sinf_0105, achr:C2U31_11105, slu:KE3_1788, sif:Sinf_1167, slu:KE3_1052, sif:Sinf_0827